phaeogem Ectocarpus sp2 MALE: C4 photosynthetic carbon assimilation cycle, PEPCK type
Organism: Ectocarpus
10 reactions and 21 genes.

- 2-oxoglutarate + L-alanine ⇌ L-glutamate + pyruvate in the cytosol. L-Alanine:2-oxoglutarate aminotransferase, encoded by (Ecto_sp2_M_contig1939_5257_1) or (Ecto_sp2_M_contig167_4179_1).
- L-aspartate + 2-oxoglutarate ⇌ oxaloacetate + L-glutamate in the cytosol. L-Aspartate:2-oxoglutarate aminotransferase, encoded by (Ecto_sp2_M_contig131_2240_1) or (Ecto_sp2_M_contig1428_2985_1) or (Ecto_sp2_M_contig253_7042_1) or (Ecto_sp2_M_contig869_15672_1).
- 2-oxoglutarate + L-aspartate ⇌ oxaloacetate + L-glutamate in the cytosol. L-Aspartate:2-oxoglutarate aminotransferase, encoded by (Ecto_sp2_M_contig131_2240_1) or (Ecto_sp2_M_contig1428_2985_1) or (Ecto_sp2_M_contig253_7042_1).
- 2-oxoglutarate + L-alanine ⇌ L-glutamate + pyruvate in the cytosol. L-Alanine:2-oxoglutarate aminotransferase, encoded by (Ecto_sp2_M_contig1939_5257_1) or (Ecto_sp2_M_contig167_4179_1).
- pyruvate + phosphate + ATP ⇌ H+ + phosphoenolpyruvate + AMP + diphosphate in the cytosol. ATP:pyruvate,orthophosphate phosphotransferase, encoded by Ecto_sp2_M_contig4668_10892_1.
- phosphoenolpyruvate + hydrogencarbonate → phosphate + oxaloacetate in the cytosol. phosphoenolpyruvate carboxylase, encoded by Ecto_sp2_M_contig1619_3937_1.
- (S)-malate + NADP+ ⇌ H+ + NADPH + oxaloacetate in the cytosol. malate dehydrogenase (NADP+), encoded by Ecto_sp2_M_contig5349_11898_1.
- oxaloacetate + ATP ⇌ CO2 + phosphoenolpyruvate + ADP in the cytosol. ATP:oxaloacetate carboxy-lyase (transphosphorylating), encoded by Ecto_sp2_M_contig3310_8726_1.
- (S)-malate + NADP+ → pyruvate + CO2 + NADPH in the cytosol. (S)-Malate:NADP+ oxidoreductase(oxaloacetate-decarboxylating), encoded by (Ecto_sp2_M_contig133_2364_1) or (Ecto_sp2_M_contig4456_10597_1) or (Ecto_sp2_M_contig2849_7760_1) or (Ecto_sp2_M_contig14009_2819_1) or (Ecto_sp2_M_contig921_16158_1).
- hydrogencarbonate + H+ ⇌ CO2 + H2O in the cytosol. Carbonic acid hydro-lyase, encoded by (Ecto_sp2_M_contig9269_16202_1) or (Ecto_sp2_M_contig15256_3489_1) or (Ecto_sp2_M_contig8819_15803_1) or (Ecto_sp2_M_contig4259_10314_1) or (Ecto_sp2_M_contig519_11665_1) or (Ecto_sp2_M_contig2184_6098_1 and Ecto_sp2_M_contig4259_10314_1) or (Ecto_sp2_M_contig2184_6098_1) or (Ecto_sp2_M_contig9269_16202_1 and Ecto_sp2_M_contig8819_15803_1).

Genes: Ecto_sp2_M_contig1939_5257_1, Ecto_sp2_M_contig167_4179_1, Ecto_sp2_M_contig131_2240_1, Ecto_sp2_M_contig1428_2985_1, Ecto_sp2_M_contig253_7042_1, Ecto_sp2_M_contig869_15672_1, Ecto_sp2_M_contig5349_11898_1, Ecto_sp2_M_contig133_2364_1, Ecto_sp2_M_contig4456_10597_1, Ecto_sp2_M_contig2849_7760_1, Ecto_sp2_M_contig14009_2819_1, Ecto_sp2_M_contig921_16158_1, Ecto_sp2_M_contig1619_3937_1, Ecto_sp2_M_contig3310_8726_1, Ecto_sp2_M_contig4668_10892_1, Ecto_sp2_M_contig9269_16202_1, Ecto_sp2_M_contig15256_3489_1, Ecto_sp2_M_contig8819_15803_1, Ecto_sp2_M_contig4259_10314_1, Ecto_sp2_M_contig519_11665_1, Ecto_sp2_M_contig2184_6098_1